2420310.3 (emmamglass/Bacterial_Pathogens_GENRE_Database): Fatty Acid Degradation
Organism: Streptococcus sp. FDAARGOS_522
4 reactions and 7 genes.
The model file names no subsystems; reactions are grouped by the subsystem or pathway that their identifiers have in BiGG, VMH, KEGG or MetaCyc, so a group may be only a fragment of its pathway.
Identifiers like sag:SAG0428 are KEGG genes, often of other species, which seem to stand in for this genome's matching genes.

1. primary_alcohol:NAD+ oxidoreductase, EC 1.1.1.1, 1.1.1.71
   1-Alcohol + NAD <=> RCHO + NADH + H+  (cytosol)
   Genes: sag:SAG0428 or sag:SAG0053 or sag:SAG0054 or std:SPPN_10495

2. Probable Enoyl-Coa Hydratase/Isomerase, EC 4.2.1.-, 4.2.1.17, 4.2.1.55
   Crotonyl-CoA + H2O <=> (S)-3-Hydroxybutyryl-CoA  (cytosol)
   Genes: dex:HWD60_13890

3. Long-Chain-3-Hydroxyacyl-Coa Dehydrogenase, EC 1.1.1.211, 1.1.1.35
   (S)-3-Hydroxybutyryl-CoA + NAD <=> Acetoacetyl-CoA + NADH + H+  (cytosol)
   Genes: sag:SAG1673

4. Acetyl-Coa C-Acyltransferase, Putative / 3-Ketoacyl-Coa Thiolase, Putative, EC 2.3.1.9
   2 Acetyl-CoA <=> CoA + Acetoacetyl-CoA  (cytosol)
   Genes: sagm:BSA_5560

Genes: sag:SAG0428, sag:SAG0053, sag:SAG0054, std:SPPN_10495, sag:SAG1673, dex:HWD60_13890, sagm:BSA_5560